# TCA Cycle (SMP0516586)

Organism: Bacteroides pyogenes DSM 20611 = JCM 6294
Category: Metabolite Pathway / Metabolic
Propagated by homology from SMP0000802

## Summary
The citric acid cycle (also named tricarboxylic acid (TCA) cycle or the Krebs cycle), is a collection of 9 enzyme-catalyzed chemical reactions that occur in all living cells undergoing aerobic respiration. The citric acid cycle itself was officially identified in 1937 by Hans Adolf Krebs, who received the Nobel Prize for this discovery in 1953. In eukaryotes, the citric acid cycle occurs in the mitochondria. In prokaryotes, the TCA cycle occurs in the cytoplasm. The TCA cycle starts with acetyl-CoA, which is the “fuel†for the entire cycle. This important molecule comes from the breakdown of glycogen (a stored form of glucose), fats, and many amino acids. At beginning, acetyl-CoA first transfers its 2-carbon acetyl group to the 4-carbon acceptor compound called oxaloacetate to form the 6-carbon compound (citrate) for which the cycle is named. The resulting citrate will have numbers of chemical transformations, whereby it loses one carboxyl group (leading to the 5-carbon compound called alpha-ketoglutarate) and then a second carboxyl group (leading to the 4-carbon compound called succinate). Succinate molecule is further oxidized to fumarate, then malate and finally oxaloacetate. The regeneration of the 4-carbon oxaloacetate, allows the TCA cycle to continue. Oxidation step generates energy that is transferring energy-rich electrons for NAD+ to form NADH in TCA cycle. Each acetyl group will generate 3 NADH in TCA cycle.